One subsystem of Selaginella_moellendorffii_SEED_model (dengxiao01/model_contorl), a genome-scale metabolic model of Selaginella moellendorffii: 3 reactions and 5 genes.
The model file names no subsystems; reactions are grouped by the subsystem or pathway that their identifiers have in BiGG, VMH, KEGG or MetaCyc, so a group may be only a fragment of its pathway.

1. octanoyl CoA ligase d0, EC 6.2.1.3
   ATP + CoA + octanoate → PPi + AMP + H+ + Octanoyl-CoA  (stroma_0)
   Genes: 96881 or 266643 or 99821 or 141243 or 165130

2. octanoyl CoA ligase r0, EC 6.2.1.3
   ATP + CoA + octanoate → PPi + AMP + H+ + Octanoyl-CoA  (endoplasmic_Reticulum_0)
   Genes: 96881 or 266643 or 99821 or 141243 or 165130

3. octanoyl CoA ligase x0, EC 6.2.1.3
   ATP + CoA + octanoate → PPi + AMP + H+ + Octanoyl-CoA  (peroxisome_0)
   Genes: 96881 or 266643 or 99821 or 141243 or 165130

Subsystem: octane oxidation